Murein Recycling in Megasphaera massiliensis NP3
Subsystem of EMBL GEMs Megasphaera massiliensis NP3, a genome-scale metabolic model of Megasphaera massiliensis NP3. It holds 23 reactions and 5 genes.
The model file names no subsystems; reactions are grouped by the subsystem or pathway that their identifiers have in BiGG, VMH, KEGG or MetaCyc, so a group may be only a fragment of its pathway.

1. D alanine D alanine dipeptidase (ALAALAD_1), EC 3.4.13.22
   D-Alanyl-D-alanine + H2O -> 2 D-Alanine  (periplasm)

2. Murein D,D-endopeptidase (murein4px4px4p) (periplasm) (MDDEP4pp)
   H2O + Three disacharide linked murein units (tetrapeptide crosslinked tetrapeptide (A2pm->D-ala) & tetrapeptide corsslinked tetrapeptide (A2pm->D-ala)) (middle of chain) -> Three disacharide linked murein units (tetrapeptide crosslinked tetrapeptide (A2pm->D-ala), one uncrosslinked tetrapaptide) (middle of chain)  (periplasm)

3. Murein lytic transglycosylase (murein4px4p4p) (periplasm) (MLTGY4pp)
   Three disacharide linked murein units (tetrapeptide crosslinked tetrapeptide (A2pm->D-ala), one uncrosslinked tetrapaptide) (middle of chain) -> N-Acetyl-D-glucosamine(anhydrous)N-Acetylmuramyl-tetrapeptide + Two disacharide linked murein units, tetrapeptide corsslinked tetrapeptide (A2pm->D-ala) (middle of chain)  (periplasm)
   Genes: WP_044503545.1 or WP_044503802.1

4. GlcNAc-anhMurNAc tetrapeptide transport in via proton symport (periplasm) (AGM4Pt2pp)
   N-Acetyl-D-glucosamine(anhydrous)N-Acetylmuramyl-tetrapeptide [periplasm] + H+ [periplasm] -> N-Acetyl-D-glucosamine(anhydrous)N-Acetylmuramyl-tetrapeptide [cytosol] + H+ [cytosol]

5. N-Acetyl-D-glucosamine(anhydrous)N-Acetylmuramyl-tetrapeptide amidase (AGM4PA)
   N-Acetyl-D-glucosamine(anhydrous)N-Acetylmuramyl-tetrapeptide + H2O -> L-alanine-D-glutamate-meso-2,6-diaminoheptanedioate-D-alanine + N-Acetyl-D-glucosamine(anhydrous)N-Acetylmuramic acid  (cytosol)
   Genes: UCI88_RS05895 [WP_044505275_1]

6. Tetrapeptide L,D-carboxypeptidase (4PCP)
   L-alanine-D-glutamate-meso-2,6-diaminoheptanedioate-D-alanine + H2O -> L-alanine-D-glutamate-meso-2,6-diaminoheptanedioate + D-Alanine  (cytosol)
   Genes: UCI88_RS06765 [WP_081651746_1]

7. UDP-N-acetylmuramate:L-alanyl-gamma-D-glutamyl-meso-diaminopimelate ligase (UM3PL)
   L-alanine-D-glutamate-meso-2,6-diaminoheptanedioate + ATP + UDP-N-acetylmuramate -> ADP + H+ + Phosphate + UDP-N-acetylmuramoyl-L-alanyl-D-gamma-glutamyl-meso-2,6-diaminopimelate  (cytosol)

8. N-Acetyl-D-glucosamine(anhydrous)N-Acetylmuramyl beta -1,4-N-acetylglucosaminidase (AGMH)
   N-Acetyl-D-glucosamine(anhydrous)N-Acetylmuramic acid + H2O -> N-Acetyl-D-glucosamine + 1,6-anhydrous-N-Acetylmuramate  (cytosol)

9. N-acetylglucosamine kinase (ACGAMK), EC 2.7.1.59
   N-Acetyl-D-glucosamine + ATP -> N-Acetyl-D-glucosamine 6-phosphate + ADP + H+  (cytosol)

10. 1,6-anhydrous-N-Acetylmuramate kinase (ANHMK)
   1,6-anhydrous-N-Acetylmuramate + ATP + H2O -> N-acetylmuramate 6-phosphate + ADP + H+  (cytosol)

11. N-Acetyl-D-glucosamine(anhydrous)N-Acetylmuramyl-tetrapeptide L,D-carboxypeptidase (AGM4PCP)
   N-Acetyl-D-glucosamine(anhydrous)N-Acetylmuramyl-tetrapeptide + H2O -> D-Alanine + N-Acetyl-D-glucosamine(anhydrous)N-Acetylmuramyl-tripeptide  (cytosol)
   Genes: UCI88_RS06765 [WP_081651746_1]

12. N-Acetyl-D-glucosamine(anhydrous)N-Acetylmuramyl-tripeptide amidase (AGM3PA)
   N-Acetyl-D-glucosamine(anhydrous)N-Acetylmuramyl-tripeptide + H2O -> L-alanine-D-glutamate-meso-2,6-diaminoheptanedioate + N-Acetyl-D-glucosamine(anhydrous)N-Acetylmuramic acid  (cytosol)
   Genes: UCI88_RS05895 [WP_044505275_1]

13. N-Acetyl-D-glucosamine(anhydrous)N-Acetylmuramyl-tetrapeptide beta -1,4-N-acetylglucosaminidase (AGM4PH)
   N-Acetyl-D-glucosamine(anhydrous)N-Acetylmuramyl-tetrapeptide + H2O -> N-Acetyl-D-glucosamine + 1,6-anhydrous-N-Acetylmuramyl-tetrapeptide  (cytosol)

14. Anhydrous-N-Acetylmuramyl-tetrapeptide amidase (AM4PA)
   1,6-anhydrous-N-Acetylmuramyl-tetrapeptide + H2O -> L-alanine-D-glutamate-meso-2,6-diaminoheptanedioate-D-alanine + 1,6-anhydrous-N-Acetylmuramate  (cytosol)
   Genes: UCI88_RS05895 [WP_044505275_1]

15. Anhydrous-N-Acetylmuramyl-tetrapeptide L,D-carboxypeptidase (AM4PCP)
   1,6-anhydrous-N-Acetylmuramyl-tetrapeptide + H2O -> D-Alanine + 1,6-anhydrous-N-Acetylmuramyl-tripeptide  (cytosol)
   Genes: UCI88_RS06765 [WP_081651746_1]

16. Anhydrous-N-Acetylmuramyl-tripeptide amidase (AM3PA)
   1,6-anhydrous-N-Acetylmuramyl-tripeptide + H2O -> L-alanine-D-glutamate-meso-2,6-diaminoheptanedioate + 1,6-anhydrous-N-Acetylmuramate  (cytosol)
   Genes: UCI88_RS05895 [WP_044505275_1]

17. Murein D,D-endopeptidase (murein4px4p) (periplasm) (MDDEP1pp)
   H2O + Two disacharide linked murein units, tetrapeptide corsslinked tetrapeptide (A2pm->D-ala) (middle of chain) -> Two linked disacharide tetrapeptide murein units (uncrosslinked, middle of chain)  (periplasm)

18. Murein lytic transglycosylase (murein4p4p) (periplasm) (MLTGY1pp)
   Two linked disacharide tetrapeptide murein units (uncrosslinked, middle of chain) -> 2 N-Acetyl-D-glucosamine(anhydrous)N-Acetylmuramyl-tetrapeptide  (periplasm)
   Genes: WP_044503545.1 or WP_044503802.1

19. Murein L,D-endopeptidase (murein3px3p) (periplasm) (MLDEP1pp)
   H2O + Two disacharide linked murein units, tripeptide crosslinked tripeptide (A2pm->A2pm) (middle of chain) -> Two linked disacharide tripeptide murein units (uncrosslinked, middle of chain)  (periplasm)
   Genes: UCI88_RS04005 [WP_044503386_1]

20. Murein lytic transglycosylase (murein3p3p) (periplasm) (MLTGY3pp)
   Two linked disacharide tripeptide murein units (uncrosslinked, middle of chain) -> 2 N-Acetyl-D-glucosamine(anhydrous)N-Acetylmuramyl-tripeptide  (periplasm)
   Genes: WP_044503545.1 or WP_044503802.1

21. GlcNAc-anhMurNAc tripeptide transport in via proton symport (periplasm) (AGM3Pt2pp)
   N-Acetyl-D-glucosamine(anhydrous)N-Acetylmuramyl-tripeptide [periplasm] + H+ [periplasm] -> N-Acetyl-D-glucosamine(anhydrous)N-Acetylmuramyl-tripeptide [cytosol] + H+ [cytosol]

22. Murein L,D-endopeptidase (murein5px3p) (periplasm) (MLDEP2pp)
   H2O + Two disacharide linked murein units, pentapeptide corsslinked tripeptide (A2pm->A2pm) (middle of chain) -> Two linked disacharide pentapeptide and tripeptide murein units (uncrosslinked, middle of chain)  (periplasm)
   Genes: UCI88_RS04005 [WP_044503386_1]

23. Murein lytic transglycosylase (murein4p3p) (periplasm) (MLTGY2pp)
   Two linked disacharide tetrapeptide and tripeptide murein units (uncrosslinked, middle of chain) -> N-Acetyl-D-glucosamine(anhydrous)N-Acetylmuramyl-tripeptide + N-Acetyl-D-glucosamine(anhydrous)N-Acetylmuramyl-tetrapeptide  (periplasm)
   Genes: WP_044503545.1 or WP_044503802.1

Genes: UCI88_RS06765, UCI88_RS05895, UCI88_RS04005, WP_044503545.1, WP_044503802.1